One subsystem of 1262839.0 (lanl/friendlyNets), a genome-scale metabolic model of Clostridium sp. CAG:780: 10 reactions and 12 genes.
The model file names no subsystems; reactions are grouped by the subsystem or pathway that their identifiers have in BiGG, VMH, KEGG or MetaCyc, so a group may be only a fragment of its pathway.

1. ATP:pyruvate 2-O-phosphotransferase, EC 2.7.1.40
   ATP + Pyruvate => Phosphoenolpyruvate + ADP + H+  (cytosol)
   Genes: CCZ18299.1

2. 2-phospho-D-glycerate hydro-lyase (phosphoenolpyruvate-forming), EC 4.2.1.11
   2-Phospho-D-glycerate <=> H2O + Phosphoenolpyruvate  (cytosol)
   Genes: CCZ18777.1

3. D-Glyceraldehyde-3-phosphate:NAD+ oxidoreductase(phosphorylating), EC 1.2.1.12, 1.2.1.59
   NAD + Glyceraldehyde3-phosphate + Phosphate <=> NADH + 1,3-Bisphospho-D-glycerate + H+  (cytosol)
   Genes: CCZ18207.1

4. ATP:3-phospho-D-glycerate 1-phosphotransferase, EC 2.7.2.3
   3-Phosphoglycerate + ATP <=> ADP + 1,3-Bisphospho-D-glycerate  (cytosol)
   Genes: CCZ18208.1

5. beta-D-Glucose 6-phosphate ketol-isomerase, EC 5.3.1.9
   beta-D-Glucose 6-phosphate <=> D-fructose-6-phosphate  (cytosol)
   Genes: CCZ19010.1

6. D-glyceraldehyde-3-phosphate aldose-ketose-isomerase, EC 5.3.1.1
   Glyceraldehyde3-phosphate <=> Glycerone-phosphate  (cytosol)
   Genes: CCZ18210.1

7. 2-Phospho-D-glycerate 2,3-phosphomutase, EC 5.4.2.1, 5.4.2.11, 5.4.2.12
   2-Phospho-D-glycerate <=> 3-Phosphoglycerate  (cytosol)
   Genes: CCZ18211.1

8. Ethanol:NAD+ oxidoreductase, EC 1.1.1.1, 1.1.1.71
   Ethanol + NAD <=> NADH + H+ + Acetaldehyde  (cytosol)
   Genes: CCZ18423.1

9. pyruvate:ferredoxin 2-oxidoreductase (CoA-acetylating), EC 1.2.7.-, 1.2.7.1
   CoA + Pyruvate + 2 Oxidizedferredoxin => CO2 + Acetyl-CoA + H+ + 2 Reducedferredoxin  (cytosol)
   Genes: CCZ18868.1 or CCZ18864.1 or CCZ18866.1 or CCZ18870.1

10. alpha-D-Glucose 1-phosphate 1,6-phosphomutase, EC 5.4.2.2, 5.4.2.5
   Glucose-1-phosphate => D-glucose-6-phosphate  (cytosol)

Genes: CCZ18299.1, CCZ18207.1, CCZ19010.1, CCZ18210.1, CCZ18208.1, CCZ18211.1, CCZ18423.1, CCZ18777.1, CCZ18868.1, CCZ18864.1, CCZ18866.1, CCZ18870.1

Subsystem: Glycolysis / Gluconeogenesis